A KEGG organism pathway
Organism: Schizophyllum commune (Eukaryotes > Fungi > Basidiomycetes > Agaricomycetes)
Genes are placed on KEGG's reference pathway by orthology. The organism may not use every step.

[Reaction sequence 1]
1. Pyruvate => (S)-2-Acetolactate. (S)-2-Acetolactate + CO2 <=> 2 Pyruvate (R00226, EC 2.2.1.6). Catalysed by acetolactate synthase I/II/III large subunit: SCHCODRAFT_02608404 (SCHCO_02608404); acetolactate synthase I/III small subunit: SCHCODRAFT_02511095 (SCHCO_02511095).
2. (S)-2-Acetolactate <=> 3-Hydroxy-3-methyl-2-oxobutanoic acid (R05071, EC 1.1.1.86). Catalysed by ketol-acid reductoisomerase: SCHCODRAFT_01189573 (SCHCO_01189573).
3. 3-Hydroxy-3-methyl-2-oxobutanoic acid => (R)-2,3-Dihydroxy-3-methylbutanoate. (R)-2,3-Dihydroxy-3-methylbutanoate + NADP+ <=> 3-Hydroxy-3-methyl-2-oxobutanoic acid + NADPH + H+ (R04440, EC 1.1.1.86). Catalysed by ketol-acid reductoisomerase: SCHCODRAFT_01189573.
Alternative to steps 2-3: (S)-2-Acetolactate => (R)-2,3-Dihydroxy-3-methylbutanoate. (R)-2,3-Dihydroxy-3-methylbutanoate + NADP+ <=> (S)-2-Acetolactate + NADPH + H+ (R04439, EC 1.1.1.86). Catalysed by ketol-acid reductoisomerase: SCHCODRAFT_01189573.
4. (R)-2,3-Dihydroxy-3-methylbutanoate => 3-Methyl-2-oxobutanoic acid. (R)-2,3-Dihydroxy-3-methylbutanoate <=> 3-Methyl-2-oxobutanoic acid + H2O (R04441, EC 4.2.1.9). Catalysed by dihydroxy-acid dehydratase: SCHCODRAFT_01092260 (SCHCO_01092260), SCHCODRAFT_02632206 (SCHCO_02632206).
5. 3-Methyl-2-oxobutanoic acid <=> L-Valine. L-Valine + 2-Oxoglutarate <=> 3-Methyl-2-oxobutanoic acid + L-Glutamate (R01214, EC 2.6.1.42). Catalysed by branched-chain amino acid aminotransferase: SCHCODRAFT_02612826 (SCHCO_02612826), SCHCODRAFT_02636283 (SCHCO_02636283), SCHCODRAFT_02673722 (SCHCO_02673722), SCHCODRAFT_02673723 (SCHCO_02673723).
6. New starting compound: 2-Oxobutanoate => (S)-2-Aceto-2-hydroxybutanoate. Pyruvate + 2-Oxobutanoate <=> (S)-2-Aceto-2-hydroxybutanoate + CO2 (R08648, EC 2.2.1.6). Catalysed by acetolactate synthase I/II/III large subunit: SCHCODRAFT_02608404; acetolactate synthase I/III small subunit: SCHCODRAFT_02511095.
7. (S)-2-Aceto-2-hydroxybutanoate <=> (R)-3-Hydroxy-3-methyl-2-oxopentanoate (R05069, EC 1.1.1.86). Catalysed by ketol-acid reductoisomerase: SCHCODRAFT_01189573.
8. (R)-3-Hydroxy-3-methyl-2-oxopentanoate => (R)-2,3-Dihydroxy-3-methylpentanoate. (R)-2,3-Dihydroxy-3-methylpentanoate + NADP+ <=> (R)-3-Hydroxy-3-methyl-2-oxopentanoate + NADPH + H+ (R05068, EC 1.1.1.86). Catalysed by ketol-acid reductoisomerase: SCHCODRAFT_01189573.
9. (R)-2,3-Dihydroxy-3-methylpentanoate => (S)-3-Methyl-2-oxopentanoic acid. (R)-2,3-Dihydroxy-3-methylpentanoate <=> (S)-3-Methyl-2-oxopentanoic acid + H2O (R05070, EC 4.2.1.9). Catalysed by dihydroxy-acid dehydratase: SCHCODRAFT_01092260, SCHCODRAFT_02632206.
10. (S)-3-Methyl-2-oxopentanoic acid <=> L-Isoleucine. L-Isoleucine + 2-Oxoglutarate <=> (S)-3-Methyl-2-oxopentanoic acid + L-Glutamate (R02199, EC 2.6.1.42). Catalysed by branched-chain amino acid aminotransferase: SCHCODRAFT_02612826, SCHCODRAFT_02636283, SCHCODRAFT_02673722, SCHCODRAFT_02673723.

[Reaction sequence 2]
1. 5-Phospho-alpha-D-ribose 1-diphosphate => 1-(5-Phospho-D-ribosyl)-ATP. 1-(5-Phospho-D-ribosyl)-ATP + Diphosphate <=> ATP + 5-Phospho-alpha-D-ribose 1-diphosphate (R01071, EC 2.4.2.17). Catalysed by ATP phosphoribosyltransferase: SCHCODRAFT_02625954 (SCHCO_02625954).
2. 1-(5-Phospho-D-ribosyl)-ATP => Phosphoribosyl-AMP. 1-(5-Phospho-D-ribosyl)-ATP + H2O <=> Phosphoribosyl-AMP + Diphosphate (R04035, EC 3.6.1.31). Catalysed by phosphoribosyl-ATP pyrophosphohydrolase / phosphoribosyl-AMP cyclohydrolase / histidinol dehydrogenase: SCHCODRAFT_02621953 (SCHCO_02621953).
3. Phosphoribosyl-AMP => 5-(5-Phospho-D-ribosylaminoformimino)-1-(5-phosphoribosyl)-imidazole-4-carboxamide. Phosphoribosyl-AMP + H2O <=> 5-(5-Phospho-D-ribosylaminoformimino)-1-(5-phosphoribosyl)-imidazole-4-carboxamide (R04037, EC 3.5.4.19). Catalysed by phosphoribosyl-ATP pyrophosphohydrolase / phosphoribosyl-AMP cyclohydrolase / histidinol dehydrogenase: SCHCODRAFT_02621953.
4. 5-(5-Phospho-D-ribosylaminoformimino)-1-(5-phosphoribosyl)-imidazole-4-carboxamide <=> N-(5'-Phospho-D-1'-ribulosylformimino)-5-amino-1-(5''-phospho-D-ribosyl)-4-imidazolecarboxamide (R04640, EC 5.3.1.16). Catalysed by phosphoribosylformimino-5-aminoimidazole carboxamide ribotide isomerase: SCHCODRAFT_01140505 (SCHCO_01140505).
5. N-(5'-Phospho-D-1'-ribulosylformimino)-5-amino-1-(5''-phospho-D-ribosyl)-4-imidazolecarboxamide => D-erythro-1-(Imidazol-4-yl)glycerol 3-phosphate. N-(5'-Phospho-D-1'-ribulosylformimino)-5-amino-1-(5''-phospho-D-ribosyl)-4-imidazolecarboxamide + L-Glutamine <=> D-erythro-1-(Imidazol-4-yl)glycerol 3-phosphate + 1-(5'-Phosphoribosyl)-5-amino-4-imidazolecarboxamide + L-Glutamate (R04558, EC 4.3.2.10). Catalysed by imidazole glycerol-phosphate synthase: SCHCODRAFT_02612243 (SCHCO_02612243).
6. D-erythro-1-(Imidazol-4-yl)glycerol 3-phosphate => 3-(Imidazol-4-yl)-2-oxopropyl phosphate. D-erythro-1-(Imidazol-4-yl)glycerol 3-phosphate <=> 3-(Imidazol-4-yl)-2-oxopropyl phosphate + H2O (R03457, EC 4.2.1.19). Catalysed by imidazoleglycerol-phosphate dehydratase: SCHCODRAFT_02607309 (SCHCO_02607309).
7. 3-(Imidazol-4-yl)-2-oxopropyl phosphate => L-Histidinol phosphate. L-Histidinol phosphate + 2-Oxoglutarate <=> 3-(Imidazol-4-yl)-2-oxopropyl phosphate + L-Glutamate (R03243, EC 2.6.1.9). Catalysed by histidinol-phosphate aminotransferase: SCHCODRAFT_02637813 (SCHCO_02637813).
8. L-Histidinol phosphate => L-Histidinol. L-Histidinol phosphate + H2O <=> L-Histidinol + Orthophosphate (R03013, EC 3.1.3.15). Catalysed by histidinol-phosphatase (PHP family): SCHCODRAFT_02540211 (SCHCO_02540211).
9. L-Histidinol => L-Histidinal. L-Histidinol + NAD+ <=> L-Histidinal + NADH + H+ (R03012, EC 1.1.1.23). Catalysed by phosphoribosyl-ATP pyrophosphohydrolase / phosphoribosyl-AMP cyclohydrolase / histidinol dehydrogenase: SCHCODRAFT_02621953.
10. L-Histidinal => L-Histidine. L-Histidinal + H2O + NAD+ <=> L-Histidine + NADH + H+ (R01163, EC 1.1.1.23). Catalysed by phosphoribosyl-ATP pyrophosphohydrolase / phosphoribosyl-AMP cyclohydrolase / histidinol dehydrogenase: SCHCODRAFT_02621953.

[Reaction sequence 3]
1. Phosphoenolpyruvate + D-Erythrose 4-phosphate => 2-Dehydro-3-deoxy-D-arabino-heptonate 7-phosphate. Phosphoenolpyruvate + D-Erythrose 4-phosphate + H2O <=> 2-Dehydro-3-deoxy-D-arabino-heptonate 7-phosphate + Orthophosphate (R01826, EC 2.5.1.54). Catalysed by 3-deoxy-7-phosphoheptulonate synthase: SCHCODRAFT_02615224 (SCHCO_02615224), SCHCODRAFT_02644605 (SCHCO_02644605).
2. 2-Dehydro-3-deoxy-D-arabino-heptonate 7-phosphate => 3-Dehydroquinate. 2-Dehydro-3-deoxy-D-arabino-heptonate 7-phosphate <=> 3-Dehydroquinate + Orthophosphate (R03083, EC 4.2.3.4). Catalysed by pentafunctional AROM polypeptide: SCHCODRAFT_02557283 (SCHCO_02557283).
3. 3-Dehydroquinate => 3-Dehydroshikimate. 3-Dehydroquinate <=> 3-Dehydroshikimate + H2O (R03084, EC 4.2.1.10). Catalysed by pentafunctional AROM polypeptide: SCHCODRAFT_02557283.
4. 3-Dehydroshikimate => Shikimate. Shikimate + NADP+ <=> 3-Dehydroshikimate + NADPH + H+ (R02413, EC 1.1.1.25). Catalysed by pentafunctional AROM polypeptide: SCHCODRAFT_02557283.
5. Shikimate => Shikimate 3-phosphate. ATP + Shikimate <=> ADP + Shikimate 3-phosphate (R02412, EC 2.7.1.71). Catalysed by pentafunctional AROM polypeptide: SCHCODRAFT_02557283.
6. Shikimate 3-phosphate => 5-O-(1-Carboxyvinyl)-3-phosphoshikimate. Phosphoenolpyruvate + Shikimate 3-phosphate <=> Orthophosphate + 5-O-(1-Carboxyvinyl)-3-phosphoshikimate (R03460, EC 2.5.1.19). Catalysed by pentafunctional AROM polypeptide: SCHCODRAFT_02557283.
7. 5-O-(1-Carboxyvinyl)-3-phosphoshikimate => Chorismate. 5-O-(1-Carboxyvinyl)-3-phosphoshikimate <=> Chorismate + Orthophosphate (R01714, EC 4.2.3.5). Catalysed by chorismate synthase: SCHCODRAFT_02645302 (SCHCO_02645302).

[Reaction sequence 4]
1. 2-Oxoglutarate + Acetyl-CoA => (R)-2-Hydroxybutane-1,2,4-tricarboxylate. Acetyl-CoA + H2O + 2-Oxoglutarate <=> (R)-2-Hydroxybutane-1,2,4-tricarboxylate + CoA (R00271, EC 2.3.3.14). Catalysed by homocitrate synthase: SCHCODRAFT_02503178 (SCHCO_02503178).
2. (R)-2-Hydroxybutane-1,2,4-tricarboxylate => (Z)-But-1-ene-1,2,4-tricarboxylate. (R)-2-Hydroxybutane-1,2,4-tricarboxylate <=> (Z)-But-1-ene-1,2,4-tricarboxylate + H2O (R03444, EC 4.2.1.-). Catalysed by homoaconitase: SCHCODRAFT_02697228 (SCHCO_02697228).
3. (Z)-But-1-ene-1,2,4-tricarboxylate => Homoisocitrate. Homoisocitrate <=> (Z)-But-1-ene-1,2,4-tricarboxylate + H2O (R04371, EC 4.2.1.36). Catalysed by homoaconitate hydratase: SCHCODRAFT_02541718 (SCHCO_02541718).
4. Homoisocitrate => 2-Oxoadipate. Homoisocitrate + NAD+ <=> 2-Oxoadipate + CO2 + NADH + H+ (R01934, EC 1.1.1.87). Catalysed by homoisocitrate dehydrogenase: SCHCODRAFT_02623734 (SCHCO_02623734).
5. 2-Oxoadipate <=> L-2-Aminoadipate. L-2-Aminoadipate + 2-Oxoglutarate <=> 2-Oxoadipate + L-Glutamate (R01939, EC 2.6.1.39). Catalysed by aromatic amino acid aminotransferase I / 2-aminoadipate transaminase: SCHCODRAFT_02482695 (SCHCO_02482695), SCHCODRAFT_02623001 (SCHCO_02623001), SCHCODRAFT_02626718 (SCHCO_02626718), SCHCODRAFT_02681983 (SCHCO_02681983).
6. L-2-Aminoadipate => L-2-Aminoadipate adenylate. L-2-Aminoadipate + ATP <=> L-2-Aminoadipate adenylate + Diphosphate (R03098, EC 1.2.1.95). Catalysed by L-2-aminoadipate reductase: SCHCODRAFT_02637370 (SCHCO_02637370).
7. L-2-Aminoadipate adenylate => alpha-Aminoadipoyl-S-acyl enzyme. L-2-Aminoadipate adenylate + Holo-Lys2 <=> alpha-Aminoadipoyl-S-acyl enzyme + AMP (R04863, EC 1.2.1.95). Catalysed by L-2-aminoadipate reductase: SCHCODRAFT_02637370.
8. alpha-Aminoadipoyl-S-acyl enzyme => L-2-Aminoadipate 6-semialdehyde. alpha-Aminoadipoyl-S-acyl enzyme + NADPH + H+ <=> L-2-Aminoadipate 6-semialdehyde + Holo-Lys2 + NADP+ (R04390, EC 1.2.1.95). Catalysed by L-2-aminoadipate reductase: SCHCODRAFT_02637370.
9. L-2-Aminoadipate 6-semialdehyde => N6-(L-1,3-Dicarboxypropyl)-L-lysine. N6-(L-1,3-Dicarboxypropyl)-L-lysine + NADP+ + H2O <=> L-Glutamate + L-2-Aminoadipate 6-semialdehyde + NADPH + H+ (R02315, EC 1.5.1.10). Catalysed by spermidine synthase / saccharopine dehydrogenase (NADP+, L-glutamate-forming): SCHCODRAFT_02542524 (SCHCO_02542524), SCHCODRAFT_02628453 (SCHCO_02628453).
10. N6-(L-1,3-Dicarboxypropyl)-L-lysine => L-Lysine. N6-(L-1,3-Dicarboxypropyl)-L-lysine + NAD+ + H2O <=> L-Lysine + 2-Oxoglutarate + NADH + H+ (R00715, EC 1.5.1.7). Catalysed by saccharopine dehydrogenase (NAD+, L-lysine forming): SCHCODRAFT_02612998 (SCHCO_02612998).

[Reaction sequence 5]
1. Chorismate => Anthranilate. Chorismate + Ammonia <=> Anthranilate + Pyruvate + H2O (R00985, EC 4.1.3.27). Catalysed by anthranilate synthase component I: SCHCODRAFT_02606435 (SCHCO_02606435); anthranilate synthase / indole-3-glycerol phosphate synthase / phosphoribosylanthranilate isomerase: SCHCODRAFT_02546874 (SCHCO_02546874). Alternatively: Chorismate + L-Glutamine <=> Anthranilate + Pyruvate + L-Glutamate (R00986, EC 4.1.3.27). Catalysed by anthranilate synthase component I: SCHCODRAFT_02606435; anthranilate synthase / indole-3-glycerol phosphate synthase / phosphoribosylanthranilate isomerase: SCHCODRAFT_02546874.
2. Anthranilate => N-(5-Phospho-D-ribosyl)anthranilate. N-(5-Phospho-D-ribosyl)anthranilate + Diphosphate <=> Anthranilate + 5-Phospho-alpha-D-ribose 1-diphosphate (R01073, EC 2.4.2.18). Catalysed by anthranilate phosphoribosyltransferase: SCHCODRAFT_02577440 (SCHCO_02577440), SCHCODRAFT_02624569 (SCHCO_02624569).
3. N-(5-Phospho-D-ribosyl)anthranilate <=> 1-(2-Carboxyphenylamino)-1-deoxy-D-ribulose 5-phosphate (R03509, EC 5.3.1.24). Catalysed by anthranilate synthase / indole-3-glycerol phosphate synthase / phosphoribosylanthranilate isomerase: SCHCODRAFT_02546874.
4. 1-(2-Carboxyphenylamino)-1-deoxy-D-ribulose 5-phosphate => Indoleglycerol phosphate. 1-(2-Carboxyphenylamino)-1-deoxy-D-ribulose 5-phosphate <=> Indoleglycerol phosphate + CO2 + H2O (R03508, EC 4.1.1.48). Catalysed by anthranilate synthase / indole-3-glycerol phosphate synthase / phosphoribosylanthranilate isomerase: SCHCODRAFT_02546874.
5. Indoleglycerol phosphate => L-Tryptophan. L-Serine + Indoleglycerol phosphate <=> L-Tryptophan + D-Glyceraldehyde 3-phosphate + H2O (R02722, EC 4.2.1.20). Catalysed by tryptophan synthase: SCHCODRAFT_02617834 (SCHCO_02617834).

[Reaction sequence 6]
1. L-Glutamate => N-Acetyl-L-glutamate. Acetyl-CoA + L-Glutamate <=> CoA + N-Acetyl-L-glutamate (R00259, EC 2.3.1.1). Catalysed by amino-acid N-acetyltransferase: SCHCODRAFT_02528761 (SCHCO_02528761); glutamate N-acetyltransferase / amino-acid N-acetyltransferase: SCHCODRAFT_01102722 (SCHCO_01102722).
2. N-Acetyl-L-glutamate => N-Acetyl-L-glutamate 5-phosphate. ATP + N-Acetyl-L-glutamate <=> ADP + N-Acetyl-L-glutamate 5-phosphate (R02649, EC 2.7.2.8). Catalysed by N-acetyl-gamma-glutamyl-phosphate reductase / acetylglutamate kinase: SCHCODRAFT_02641725 (SCHCO_02641725).
3. N-Acetyl-L-glutamate 5-phosphate => N-Acetyl-L-glutamate 5-semialdehyde. N-Acetyl-L-glutamate 5-semialdehyde + Orthophosphate + NADP+ <=> N-Acetyl-L-glutamate 5-phosphate + NADPH + H+ (R03443, EC 1.2.1.38). Catalysed by N-acetyl-gamma-glutamyl-phosphate reductase / acetylglutamate kinase: SCHCODRAFT_02641725.
4. N-Acetyl-L-glutamate 5-semialdehyde => N-Acetylornithine. N-Acetylornithine + 2-Oxoglutarate <=> N-Acetyl-L-glutamate 5-semialdehyde + L-Glutamate (R02283, EC 2.6.1.11). Catalysed by acetylornithine aminotransferase: SCHCODRAFT_02623952 (SCHCO_02623952).
5. N-Acetylornithine => L-Ornithine. N-Acetylornithine + H2O <=> Acetate + L-Ornithine (R00669, EC 3.5.1.16). Catalysed by acetylornithine deacetylase: SCHCODRAFT_02522616 (SCHCO_02522616). Alternatively: N-Acetylornithine + L-Glutamate <=> L-Ornithine + N-Acetyl-L-glutamate (R02282, EC 2.3.1.35). Catalysed by glutamate N-acetyltransferase / amino-acid N-acetyltransferase: SCHCODRAFT_01102722.

[Reaction sequence 7]
1. Glycerone phosphate <=> D-Glyceraldehyde 3-phosphate. D-Glyceraldehyde 3-phosphate <=> Glycerone phosphate (R01015, EC 5.3.1.1). Catalysed by triosephosphate isomerase (TIM): SCHCODRAFT_02642095 (SCHCO_02642095).
2. D-Glyceraldehyde 3-phosphate <=> 3-Phospho-D-glyceroyl phosphate. D-Glyceraldehyde 3-phosphate + Orthophosphate + NAD+ <=> 3-Phospho-D-glyceroyl phosphate + NADH + H+ (R01061, EC 1.2.1.12). Catalysed by glyceraldehyde 3-phosphate dehydrogenase (phosphorylating): SCHCODRAFT_02638699 (SCHCO_02638699).
3. 3-Phospho-D-glyceroyl phosphate <=> 3-Phospho-D-glycerate. ATP + 3-Phospho-D-glycerate <=> ADP + 3-Phospho-D-glyceroyl phosphate (R01512, EC 2.7.2.3). Catalysed by phosphoglycerate kinase: SCHCODRAFT_02606836 (SCHCO_02606836).
4. 3-Phospho-D-glycerate <=> 2-Phospho-D-glycerate. 2-Phospho-D-glycerate <=> 3-Phospho-D-glycerate (R01518, EC 5.4.2.12). Catalysed by 2,3-bisphosphoglycerate-independent phosphoglycerate mutase: SCHCODRAFT_02642663 (SCHCO_02642663).
5. 2-Phospho-D-glycerate <=> Phosphoenolpyruvate. 2-Phospho-D-glycerate <=> Phosphoenolpyruvate + H2O (R00658, EC 4.2.1.11). Catalysed by enolase 1/2/3: SCHCODRAFT_02613683 (SCHCO_02613683).
6. Phosphoenolpyruvate => Pyruvate. ATP + Pyruvate <=> ADP + Phosphoenolpyruvate (R00200, EC 2.7.1.40). Catalysed by pyruvate kinase: SCHCODRAFT_02612068 (SCHCO_02612068).

[Reaction sequence 8]
1. L-Aspartate => 4-Phospho-L-aspartate. ATP + L-Aspartate <=> ADP + 4-Phospho-L-aspartate (R00480, EC 2.7.2.4). Catalysed by aspartate kinase: SCHCODRAFT_01215796 (SCHCO_01215796).
2. 4-Phospho-L-aspartate => L-Aspartate 4-semialdehyde. L-Aspartate 4-semialdehyde + Orthophosphate + NADP+ <=> 4-Phospho-L-aspartate + NADPH + H+ (R02291, EC 1.2.1.11). Catalysed by aspartate-semialdehyde dehydrogenase: SCHCODRAFT_02620861 (SCHCO_02620861).
3. L-Aspartate 4-semialdehyde => L-Homoserine. L-Homoserine + NAD+ <=> L-Aspartate 4-semialdehyde + NADH + H+ (R01773, EC 1.1.1.3). Catalysed by homoserine dehydrogenase: SCHCODRAFT_02640553 (SCHCO_02640553). Alternatively: L-Homoserine + NADP+ <=> L-Aspartate 4-semialdehyde + NADPH + H+ (R01775, EC 1.1.1.3). Catalysed by homoserine dehydrogenase: SCHCODRAFT_02640553.
4. L-Homoserine => O-Phospho-L-homoserine. ATP + L-Homoserine <=> ADP + O-Phospho-L-homoserine (R01771, EC 2.7.1.39). Catalysed by homoserine kinase: SCHCODRAFT_02609653 (SCHCO_02609653).
5. O-Phospho-L-homoserine => L-Threonine. O-Phospho-L-homoserine + H2O <=> L-Threonine + Orthophosphate (R01466, EC 4.2.3.1). Catalysed by threonine synthase: SCHCODRAFT_02629012 (SCHCO_02629012).

[Reaction sequence 9]
1. D-Fructose 6-phosphate + D-Glyceraldehyde 3-phosphate <=> D-Erythrose 4-phosphate + D-Xylulose 5-phosphate (R01067, EC 2.2.1.1). Catalysed by transketolase: SCHCODRAFT_02606611 (SCHCO_02606611).
2. D-Erythrose 4-phosphate + D-Fructose 6-phosphate <=> Sedoheptulose 7-phosphate + D-Glyceraldehyde 3-phosphate. Sedoheptulose 7-phosphate + D-Glyceraldehyde 3-phosphate <=> D-Erythrose 4-phosphate + D-Fructose 6-phosphate (R08575, EC 2.2.1.2). Catalysed by transaldolase: SCHCODRAFT_02616696 (SCHCO_02616696), SCHCODRAFT_02636637 (SCHCO_02636637), SCHCODRAFT_02645945 (SCHCO_02645945).
3. Sedoheptulose 7-phosphate + D-Glyceraldehyde 3-phosphate <=> D-Ribose 5-phosphate + D-Xylulose 5-phosphate (R01641, EC 2.2.1.1). Catalysed by transketolase: SCHCODRAFT_02606611.
4. D-Xylulose 5-phosphate <=> D-Ribulose 5-phosphate. D-Ribulose 5-phosphate <=> D-Xylulose 5-phosphate (R01529, EC 5.1.3.1). Catalysed by ribulose-phosphate 3-epimerase: SCHCODRAFT_02612062 (SCHCO_02612062).
5. D-Ribulose 5-phosphate <=> D-Ribose 5-phosphate. D-Ribose 5-phosphate <=> D-Ribulose 5-phosphate (R01056, EC 5.3.1.6). Catalysed by ribose 5-phosphate isomerase A: SCHCODRAFT_02643944 (SCHCO_02643944); ribose 5-phosphate isomerase B: SCHCODRAFT_02629529 (SCHCO_02629529).

[Reaction sequence 10]
1. Oxaloacetate + Acetyl-CoA => Citrate. Citrate + CoA <=> Acetyl-CoA + H2O + Oxaloacetate (R00351, EC 2.3.3.1). Catalysed by citrate synthase: SCHCODRAFT_02625961 (SCHCO_02625961), SCHCODRAFT_02643117 (SCHCO_02643117).
2. Citrate => Isocitrate. Citrate <=> cis-Aconitate + H2O (R01325, EC 4.2.1.3). Catalysed by aconitate hydratase: SCHCODRAFT_02643998 (SCHCO_02643998). Then: Isocitrate <=> cis-Aconitate + H2O (R01900, EC 4.2.1.3). Catalysed by aconitate hydratase: SCHCODRAFT_02643998. Alternatively: Citrate <=> Isocitrate (R01324, EC 4.2.1.3). Catalysed by aconitate hydratase: SCHCODRAFT_02643998.
3. Isocitrate => 2-Oxoglutarate. Isocitrate + NADP+ <=> Oxalosuccinate + NADPH + H+ (R01899, EC 1.1.1.42). Catalysed by isocitrate dehydrogenase: SCHCODRAFT_02637221 (SCHCO_02637221). Then: Oxalosuccinate <=> 2-Oxoglutarate + CO2 (R00268, EC 1.1.1.42). Catalysed by isocitrate dehydrogenase: SCHCODRAFT_02637221. Alternatively: Isocitrate + NADP+ <=> 2-Oxoglutarate + CO2 + NADPH + H+ (R00267, EC 1.1.1.42). Catalysed by isocitrate dehydrogenase: SCHCODRAFT_02637221. Alternatively: Isocitrate + NAD+ <=> 2-Oxoglutarate + CO2 + NADH + H+ (R00709, EC 1.1.1.41). Catalysed by isocitrate dehydrogenase (NAD+): SCHCODRAFT_02254325 (SCHCO_02254325), SCHCODRAFT_02609880 (SCHCO_02609880).

[Reaction sequence 11]
1. Chorismate <=> Prephenate (R01715, EC 5.4.99.5). Catalysed by chorismate mutase: SCHCODRAFT_02615676 (SCHCO_02615676).
2. Prephenate => 3-(4-Hydroxyphenyl)pyruvate. Prephenate + NADP+ <=> 3-(4-Hydroxyphenyl)pyruvate + CO2 + NADPH + H+ (R01730, EC 1.3.1.13). Catalysed by prephenate dehydrogenase (NADP+): SCHCODRAFT_02631237 (SCHCO_02631237).
3. 3-(4-Hydroxyphenyl)pyruvate => L-Tyrosine. L-Tyrosine + 2-Oxoglutarate <=> 3-(4-Hydroxyphenyl)pyruvate + L-Glutamate (R00734, EC 2.6.1.1, 2.6.1.5, 2.6.1.57, 2.6.1.9). Catalysed by histidinol-phosphate aminotransferase: SCHCODRAFT_02637813; aromatic amino acid aminotransferase I / 2-aminoadipate transaminase: SCHCODRAFT_02482695, SCHCODRAFT_02623001, SCHCODRAFT_02626718, SCHCODRAFT_02681983; aspartate aminotransferase, cytoplasmic: SCHCODRAFT_02606113 (SCHCO_02606113); aspartate aminotransferase, mitochondrial: SCHCODRAFT_02611066 (SCHCO_02611066).

[Reaction sequence 12]
1. L-Glutamate => L-Glutamyl 5-phosphate. ATP + L-Glutamate <=> ADP + L-Glutamyl 5-phosphate (R00239, EC 2.7.2.11). Catalysed by glutamate 5-kinase: SCHCODRAFT_01187679 (SCHCO_01187679).
2. L-Glutamyl 5-phosphate => L-Glutamate 5-semialdehyde. L-Glutamate 5-semialdehyde + Orthophosphate + NADP+ <=> L-Glutamyl 5-phosphate + NADPH + H+ (R03313, EC 1.2.1.41). Catalysed by glutamate-5-semialdehyde dehydrogenase: SCHCODRAFT_02665190 (SCHCO_02665190).
3. L-Glutamate 5-semialdehyde => (S)-1-Pyrroline-5-carboxylate. L-Glutamate 5-semialdehyde <=> (S)-1-Pyrroline-5-carboxylate + H2O (R03314). Non-enzymatic.
4. (S)-1-Pyrroline-5-carboxylate => L-Proline. L-Proline + NADP+ <=> (S)-1-Pyrroline-5-carboxylate + NADPH + H+ (R01251, EC 1.5.1.2). Catalysed by pyrroline-5-carboxylate reductase: SCHCODRAFT_02606221 (SCHCO_02606221).

[Reaction sequence 13]
1. Carbamoyl phosphate + L-Ornithine => L-Citrulline. Carbamoyl phosphate + L-Ornithine <=> Orthophosphate + L-Citrulline (R01398, EC 2.1.3.3). Catalysed by ornithine carbamoyltransferase: SCHCODRAFT_02506090 (SCHCO_02506090).
2. L-Citrulline + L-Aspartate => N-(L-Arginino)succinate. ATP + L-Citrulline + L-Aspartate <=> AMP + Diphosphate + N-(L-Arginino)succinate (R01954, EC 6.3.4.5). Catalysed by argininosuccinate synthase: SCHCODRAFT_02494852 (SCHCO_02494852).
3. N-(L-Arginino)succinate => L-Arginine + Fumarate. N-(L-Arginino)succinate <=> Fumarate + L-Arginine (R01086, EC 4.3.2.1). Catalysed by argininosuccinate lyase: SCHCODRAFT_02606130 (SCHCO_02606130).

[Reaction sequence 14]
1. L-Serine + L-Homocysteine => L-Cystathionine. L-Serine + L-Homocysteine <=> L-Cystathionine + H2O (R01290, EC 4.2.1.22). Catalysed by cystathionine beta-synthase: SCHCODRAFT_02619352 (SCHCO_02619352).
2. L-Cystathionine => L-Cysteine. L-Cystathionine + H2O <=> L-Cysteine + Ammonia + 2-Oxobutanoate (R01001, EC 4.4.1.1). Catalysed by cystathionine gamma-lyase: SCHCODRAFT_02631994 (SCHCO_02631994).

[Reaction sequence 15 (genes listed for only part of it)]
1. L-Aspartate => 4-Phospho-L-aspartate. Reaction R00480 (SCHCODRAFT_01215796), as in step 1 of reaction sequence 8.
2. 4-Phospho-L-aspartate => L-Aspartate 4-semialdehyde. Reaction R02291 (SCHCODRAFT_02620861), as in step 2 of reaction sequence 8.
3. L-Aspartate 4-semialdehyde => L-Homoserine. Reaction R01773 (SCHCODRAFT_02640553), as in step 3 of reaction sequence 8. Alternatively: Reaction R01775 (SCHCODRAFT_02640553), as in step 3 of reaction sequence 8.
4. L-Homoserine => O-Succinyl-L-homoserine. Succinyl-CoA + L-Homoserine <=> CoA + O-Succinyl-L-homoserine (R01777, EC 2.3.1.46). Catalysed by homoserine O-acetyltransferase/O-succinyltransferase: SCHCODRAFT_02622222 (SCHCO_02622222).
5. O-Succinyl-L-homoserine => L-Cystathionine. O-Succinyl-L-homoserine + L-Cysteine <=> L-Cystathionine + Succinate (R03260, EC 2.5.1.48). Catalysed by cystathionine gamma-synthase: SCHCODRAFT_02590818 (SCHCO_02590818), SCHCODRAFT_02622795 (SCHCO_02622795).
6. From the product of step 3: L-Homoserine => O-Phospho-L-homoserine. Reaction R01771 (SCHCODRAFT_02609653), as in step 4 of reaction sequence 8.
7. O-Phospho-L-homoserine => L-Cystathionine. Reaction R13363. No gene is listed for this step.
8. L-Cystathionine => L-Homocysteine. Reaction R01286. No gene is listed for this step.
9. L-Homocysteine => L-Methionine. 5-Methyltetrahydropteroyltri-L-glutamate + L-Homocysteine <=> Tetrahydropteroyltri-L-glutamate + L-Methionine (R04405, EC 2.1.1.14). Catalysed by 5-methyltetrahydropteroyltriglutamate--homocysteine methyltransferase: SCHCODRAFT_02621840 (SCHCO_02621840).

[Reaction sequence 16 (genes listed for only part of it)]
1. 3-Phospho-D-glycerate <=> 3-Phosphonooxypyruvate. 3-Phospho-D-glycerate + NAD+ <=> 3-Phosphonooxypyruvate + NADH + H+ (R01513, EC 1.1.1.95). Catalysed by D-3-phosphoglycerate dehydrogenase / 2-oxoglutarate reductase: SCHCODRAFT_02488410 (SCHCO_02488410).
2. 3-Phosphonooxypyruvate <=> O-Phospho-L-serine. O-Phospho-L-serine + 2-Oxoglutarate <=> 3-Phosphonooxypyruvate + L-Glutamate (R04173, EC 2.6.1.52). Catalysed by phosphoserine aminotransferase: SCHCODRAFT_02606275 (SCHCO_02606275).
3. O-Phospho-L-serine => L-Serine. Reaction R00582. No gene is listed for this step.

[Reaction sequence 17 (genes listed for only part of it)]
1. D-Ribulose 5-phosphate + Formaldehyde <=> D-arabino-Hex-3-ulose 6-phosphate. Reaction R05338. No gene is listed for this step.
2. D-arabino-Hex-3-ulose 6-phosphate <=> D-Fructose 6-phosphate. Reaction R05339. No gene is listed for this step.
3. D-Fructose 6-phosphate <=> D-Fructose 1,6-bisphosphate. ATP + D-Fructose 6-phosphate <=> ADP + D-Fructose 1,6-bisphosphate (R00756, EC 2.7.1.11). Catalysed by 6-phosphofructokinase 1: SCHCODRAFT_02625516 (SCHCO_02625516).
4. D-Fructose 1,6-bisphosphate <=> D-Glyceraldehyde 3-phosphate. D-Fructose 1,6-bisphosphate <=> Glycerone phosphate + D-Glyceraldehyde 3-phosphate (R01068, EC 4.1.2.13). Catalysed by fructose-bisphosphate aldolase, class II: SCHCODRAFT_02615209 (SCHCO_02615209), SCHCODRAFT_02629535 (SCHCO_02629535).

[Further reactions]
N-Acetyl-L-citrulline => L-Citrulline. N-Acetyl-L-citrulline + H2O <=> Acetate + L-Citrulline (R09107, EC 3.5.1.16). Catalysed by acetylornithine deacetylase: SCHCODRAFT_02522616.
L-Threonine => 2-Oxobutanoate. L-Threonine <=> 2-Oxobutanoate + Ammonia (R00996, EC 4.3.1.19). Catalysed by threonine dehydratase: SCHCODRAFT_01325481 (SCHCO_01325481); L-serine/L-threonine ammonia-lyase: SCHCODRAFT_02606680 (SCHCO_02606680).
L-Methionine => S-Adenosyl-L-methionine. Orthophosphate + Diphosphate + S-Adenosyl-L-methionine <=> ATP + L-Methionine + H2O (R00177, EC 2.5.1.6). Catalysed by S-adenosylmethionine synthetase: SCHCODRAFT_02605455 (SCHCO_02605455), SCHCODRAFT_02641114 (SCHCO_02641114).
L-Arginine => L-Ornithine + Urea. L-Arginine + H2O <=> L-Ornithine + Urea (R00551, EC 3.5.3.1). Catalysed by arginase: SCHCODRAFT_02608151 (SCHCO_02608151).
D-erythro-3-Methylmalate => 2-Oxobutanoate. 2-Oxobutanoate + CO2 + NADH + H+ <=> D-erythro-3-Methylmalate + NAD+ (R00994, EC 1.1.1.85). Catalysed by 3-isopropylmalate dehydrogenase: SCHCODRAFT_02623266 (SCHCO_02623266).
Phenylpyruvate => L-Phenylalanine. L-Phenylalanine + 2-Oxoglutarate <=> Phenylpyruvate + L-Glutamate (R00694, EC 2.6.1.1, 2.6.1.5, 2.6.1.57, 2.6.1.9). Catalysed by histidinol-phosphate aminotransferase: SCHCODRAFT_02637813; aromatic amino acid aminotransferase I / 2-aminoadipate transaminase: SCHCODRAFT_02482695, SCHCODRAFT_02623001, SCHCODRAFT_02626718, SCHCODRAFT_02681983; aspartate aminotransferase, cytoplasmic: SCHCODRAFT_02606113; aspartate aminotransferase, mitochondrial: SCHCODRAFT_02611066.
O-Acetyl-L-serine + Hydrogen sulfide => L-Cysteine. O-Acetyl-L-serine + Hydrogen sulfide <=> L-Cysteine + Acetate (R00897, EC 2.5.1.47). Catalysed by cysteine synthase: SCHCODRAFT_02632888 (SCHCO_02632888), SCHCODRAFT_02738874 (SCHCO_02738874); O-acetylhomoserine/O-acetylserine sulfhydrylase: SCHCODRAFT_02614313 (SCHCO_02614313).
D-Ribose 5-phosphate => 5-Phospho-alpha-D-ribose 1-diphosphate. ATP + D-Ribose 5-phosphate <=> AMP + 5-Phospho-alpha-D-ribose 1-diphosphate (R01049, EC 2.7.6.1). Catalysed by ribose-phosphate pyrophosphokinase: SCHCODRAFT_02611581 (SCHCO_02611581), SCHCODRAFT_02674141 (SCHCO_02674141).
Pyruvate => Oxaloacetate. ATP + Pyruvate + HCO3- <=> ADP + Orthophosphate + Oxaloacetate (R00344, EC 6.4.1.1). Catalysed by pyruvate carboxylase: SCHCODRAFT_02494203 (SCHCO_02494203).
3-Methyl-2-oxobutanoic acid => alpha-Isopropylmalate. alpha-Isopropylmalate + CoA <=> Acetyl-CoA + 3-Methyl-2-oxobutanoic acid + H2O (R01213, EC 2.3.3.13). Catalysed by 2-isopropylmalate synthase: SCHCODRAFT_02607916 (SCHCO_02607916).
alpha-Isopropylmalate => (2R,3S)-3-Isopropylmalate. (2R,3S)-3-Isopropylmalate <=> alpha-Isopropylmalate (R10170, EC 4.2.1.33). Catalysed by 3-isopropylmalate dehydratase: SCHCODRAFT_02540071 (SCHCO_02540071).
(2R,3S)-3-Isopropylmalate => 4-Methyl-2-oxopentanoate. (2R,3S)-3-Isopropylmalate + NAD+ <=> 4-Methyl-2-oxopentanoate + CO2 + NADH + H+ (R10052, EC 1.1.1.85). Catalysed by 3-isopropylmalate dehydrogenase: SCHCODRAFT_02623266.
L-Aspartate <=> Oxaloacetate. L-Aspartate + 2-Oxoglutarate <=> Oxaloacetate + L-Glutamate (R00355, EC 2.6.1.1). Catalysed by aspartate aminotransferase, cytoplasmic: SCHCODRAFT_02606113; aspartate aminotransferase, mitochondrial: SCHCODRAFT_02611066.
L-Aspartate => L-Asparagine. ATP + L-Aspartate + L-Glutamine + H2O <=> AMP + Diphosphate + L-Asparagine + L-Glutamate (R00578, EC 6.3.5.4). Catalysed by asparagine synthase (glutamine-hydrolysing): SCHCODRAFT_02605973 (SCHCO_02605973).
L-Glutamate => L-Glutamine. ATP + L-Glutamate + Ammonia <=> ADP + Orthophosphate + L-Glutamine (R00253, EC 6.3.1.2). Catalysed by glutamine synthetase: SCHCODRAFT_02605551 (SCHCO_02605551), SCHCODRAFT_02621941 (SCHCO_02621941).
L-Threonine <=> Glycine. L-Threonine <=> Glycine + Acetaldehyde (R00751, EC 4.1.2.48). Catalysed by threonine aldolase: SCHCODRAFT_02487443 (SCHCO_02487443).
Glycine <=> L-Serine. 5,10-Methylenetetrahydrofolate + Glycine + H2O <=> Tetrahydrofolate + L-Serine (R00945, EC 2.1.2.1). Catalysed by glycine hydroxymethyltransferase: SCHCODRAFT_02637149 (SCHCO_02637149).
L-Serine => Pyruvate. L-Serine <=> Pyruvate + Ammonia (R00220, EC 4.3.1.17, 4.3.1.19). Catalysed by threonine dehydratase: SCHCODRAFT_01325481; L-serine/L-threonine ammonia-lyase: SCHCODRAFT_02606680.
L-2-Aminoadipate => L-2-Aminoadipate 6-semialdehyde. L-2-Aminoadipate 6-semialdehyde + NADP+ + AMP + Diphosphate <=> L-2-Aminoadipate + NADPH + H+ + ATP (R11679, EC 1.2.1.95). Catalysed by L-2-aminoadipate reductase: SCHCODRAFT_02637370.
2-Oxoglutarate <=> L-Glutamate. L-Alanine + 2-Oxoglutarate <=> Pyruvate + L-Glutamate (R00258, EC 2.6.1.2). Catalysed by alanine transaminase: SCHCODRAFT_02643927 (SCHCO_02643927).
(S)-1-Pyrroline-5-carboxylate => L-Proline. L-Proline + NAD+ <=> (S)-1-Pyrroline-5-carboxylate + NADH + H+ (R01248, EC 1.5.1.2). Catalysed by pyrroline-5-carboxylate reductase: SCHCODRAFT_02606221.
O-Phospho-L-serine => L-Cysteine. O-Phospho-L-serine + Hydrogen sulfide <=> L-Cysteine + Orthophosphate (R07274, EC 2.5.1.47). Catalysed by cysteine synthase: SCHCODRAFT_02632888, SCHCODRAFT_02738874.
L-Histidinol => L-Histidine. L-Histidinol + 2 NAD+ + H2O <=> L-Histidine + 2 NADH + 2 H+ (R01158, EC 1.1.1.23). Catalysed by phosphoribosyl-ATP pyrophosphohydrolase / phosphoribosyl-AMP cyclohydrolase / histidinol dehydrogenase: SCHCODRAFT_02621953.
L-Leucine <=> 4-Methyl-2-oxopentanoate. L-Leucine + 2-Oxoglutarate <=> 4-Methyl-2-oxopentanoate + L-Glutamate (R01090, EC 2.6.1.42). Catalysed by branched-chain amino acid aminotransferase: SCHCODRAFT_02612826, SCHCODRAFT_02636283, SCHCODRAFT_02673722, SCHCODRAFT_02673723.

[Other genes on the map]
SCHCODRAFT_02607326 (SCHCO_02607326): glutamate synthase [K00264; EC 1.4.1.14]

This pathway is Biosynthesis of amino acids - Schizophyllum commune.
KEGG pathway scm01230
Class: Pathway map

[Modules complete in this genome]
Valine/isoleucine biosynthesis, pyruvate => valine / 2-oxobutanoate => isoleucine (M00019)
Shikimate pathway, phosphoenolpyruvate + erythrose-4P => chorismate (M00022)
Tryptophan biosynthesis, chorismate => tryptophan (M00023)
Tyrosine biosynthesis, chorismate => HPP => tyrosine (M00025)
Histidine biosynthesis, PRPP => histidine (M00026)
Ornithine biosynthesis, glutamate => ornithine (M00028)
Lysine biosynthesis, AAA pathway, 2-oxoglutarate => 2-aminoadipate => lysine (M00030)
Cysteine biosynthesis, homocysteine + serine => cysteine (M00338)
Citrate cycle, first carbon oxidation, oxaloacetate => 2-oxoglutarate (M00010)
Glycolysis, core module involving three-carbon compounds (M00002)
PRPP biosynthesis, ribose-5P => PRPP (M00005)
Lysine biosynthesis, 2-oxoglutarate => 2-oxoadipate (M00433)
Pentose phosphate pathway, non-oxidative phase, fructose-6P => ribose-5P (M00007)
Proline biosynthesis, glutamate => proline (M00015)
Threonine biosynthesis, aspartate => homoserine => threonine (M00018)
Isoleucine biosynthesis, threonine => 2-oxobutanoate => isoleucine (M00570)
Leucine biosynthesis, 2-oxoisovalerate => 2-oxoisocaproate (M00432)
Arginine biosynthesis, ornithine => arginine (M00844)
